Glutathione metabolism in Collinsella aerofaciens
Subsystem of 74426.49 (emmamglass/PATHGENN), a genome-scale metabolic model of Collinsella aerofaciens. It holds 3 reactions and 2 genes.
The model file names no subsystems; reactions are grouped by the subsystem or pathway that their identifiers have in BiGG, VMH, KEGG or MetaCyc, so a group may be only a fragment of its pathway.
The model names genes by KEGG entries, such as cgo:Corgl_0597. These are probably homologs, not this organism's own genes.

reaction | equation | compartment | EC | gene rule | PMID
S-adenosylmethioninamine:cadaverine 3-aminopropyltransferase | Cadaverine + S-Adenosylmethioninamine <=> Aminopropylcadaverine + H+ + 5-Methylthioadenosine | cytosol | 2.5.1.16 | cgo:Corgl_0597 | -
Cytosol Aminopeptidase | R-S-Cysteinylglycine + H2O <=> R-S-Alanine + Glycine | cytosol | 3.4.11.1, 3.4.11.2, 3.4.11.23 | caer:CSV91_05530 | -
L-cysteinylglycine dipeptidase | Cys-Gly + H2O <=> Glycine + L-Cysteine | cytosol | 3.4.11.1, 3.4.11.2, 3.4.11.23 | caer:CSV91_05530 | -

Genes: cgo:Corgl_0597, caer:CSV91_05530